1206734.4 (emmamglass/ProbioticsAndWomensHealth): Caprolactam degradation
Organism: Nocardia paucivorans NBRC 100373
5 reactions and 22 genes.
The model file names no subsystems; reactions are grouped by the subsystem or pathway that their identifiers have in BiGG, VMH, KEGG or MetaCyc, so a group may be only a fragment of its pathway.
The model names genes by KEGG entries, such as celh:GXP71_07850. These are probably homologs, not this organism's own genes.

1. N-cyclohexylformamide hydro-lyase (rxn04023_c), EC 4.2.1.103
   N-Cyclohexylformamide + H+ <-> Cyclohexyl isocyanide + H2O  (cytosol)
   Genes: celh:GXP71_07850 or tgr:Tgr7_1680 or age:AA314_00059 or cub:BJK06_13445 or cej:GC089_07565 or llo:LLO_0768 or stre:GZL_01117

2. rxn04754 (rxn04754_c), EC 1.14.15.-
   Cyclohexane + NADH + O2 + H+ -> Hexalin + H2O + NAD  (cytosol)
   Genes: nod:FOH10_03640 or ncy:NOCYR_4341 or amd:AMED_6400

3. Cyclohexanone,Nadph:Oxygen Oxidoreductase (6-Hydroxylating 1,2-Lactonizing) (rxn01598_c), EC 1.14.13.22
   Cyclohexanone + NADPH + O2 + H+ -> 2-Oxepanone + H2O + NADP  (cytosol)
   Genes: scl:sce4944 or mfj:MFLOJ_28280 or rha:RHA1_ro09035 or aci:ACIAD2339

4. epsilon-Caprolactone lactonohydrolase (rxn02663_c), EC 3.1.1.-, 3.1.1.17
   2-Oxepanone + H2O -> 6-Hydroxyhexanoate + H+  (cytosol)
   Genes: lmoi:VV02_08280 or gsn:YC6258_00636 or ncy:NOCYR_4442 or ncy:NOCYR_4197 or brc:BCCGELA001_30945 or lmoi:VV02_16325 or mcht:MCHIJ_02190 or salj:SMD11_0990

5. rxn04472 (rxn04472_c), EC 1.14.13.22
   2-Hydroxycyclohexan-1-one + NADPH + O2 + H+ -> 1-Oxa-2-oxo-3-hydroxycycloheptane + H2O + NADP  (cytosol)
   Genes: scl:sce4944 or mfj:MFLOJ_28280 or rha:RHA1_ro09035 or aci:ACIAD2339